A KEGG organism pathway
Organism: Rhodococcus erythropolis BG43 (Prokaryotes > Bacteria > Actinomycetota > Rhodococcus)
Derived from the reference map by orthology, which does not show that the pathway is active here.
Only part of this genome's gene assignments is listed here.

Reactions:
O-1-Alk-1-enyl-2-acyl-sn-glycero-3-phosphoethanolamine => 1-Alkenyl-2-acylglycerol. O-1-Alk-1-enyl-2-acyl-sn-glycero-3-phosphoethanolamine + H2O <=> 1-Alkenyl-2-acylglycerol + Ethanolamine phosphate (R07381, EC 3.1.4.3). Catalysed by phospholipase C: XU06_27465.
Acylglycerone phosphate => O-Alkylglycerone phosphate. Acylglycerone phosphate + Long-chain alcohol <=> O-Alkylglycerone phosphate + Long-chain acid anion (R04311, EC 2.5.1.26). Catalysed by alkyldihydroxyacetonephosphate synthase: XU06_24210.

The pathway described above: Ether lipid metabolism - Rhodococcus erythropolis BG43
KEGG pathway reb00565
Class: Metabolism > Lipid metabolism
